Enterobacter aerogenes (ChildrenGutMicrobialGEMs): Propanoate metabolism
Organism: Klebsiella aerogenes
8 reactions.

1. (2S,3R)-3-Hydroxybutane-1,2,3-tricarboxylate hydro-lyase, EC 4.2.1.99
   Methylisocitrate ⇌ H2O + cis-2-Methylaconitate  (cyrosol)

2. Glycerone-phosphate phospho-lyase, EC 4.2.3.3
   Glycerone-phosphate → H+ + Phosphate + 2-Oxopropanal  (cyrosol)

3. Propinol adenylate:CoA ligase (AMP-forming), EC 6.2.1.1
   CoA + Propionyladenylate → AMP + Propionyl-CoA  (cyrosol)

4. Propanoate:CoA ligase (ADP-forming), EC 6.2.1.13
   ATP + CoA + Propionate ⇌ ADP + Phosphate + Propionyl-CoA  (cyrosol)

5. acetyl-CoA:phosphate acetyltransferase, EC 2.3.1.-
   H+ + Phosphate + Propionyl-CoA ⇌ CoA + Propionyl phosphate  (cyrosol)

6. ATP:acetate phosphotransferase, EC 2.7.2.1
   H+ + ATP + Propionate ⇌ ADP + Propionyl phosphate  (cyrosol)

7. Acetyl-CoA:formate C-acetyltransferase, EC 2.3.1.-
   CoA + 2-Oxobutyrate ⇌ Formate + Propionyl-CoA  (cyrosol)

8. Propanoate:CoA ligase (AMP-forming), EC 6.2.1.1
   PPi + Propionyladenylate → H+ + ATP + Propionate  (cyrosol)